Pathway: Degradation of aromatic compounds - Rhizobium etli bv. phaseoli IE4803
KEGG pathway rep01220
Organism: Rhizobium etli bv. phaseoli IE4803 (Prokaryotes > Bacteria > Alphaproteobacteria > Rhizobium)
Genes are placed on KEGG's reference pathway by orthology. The organism may not use every step.
Class: Pathway map

Microorganisms are known to be capable of degrading diverse chemical substances including man-made chemicals in the environment that are mostly aromatic compounds. This diagram illustrates combination patterns of reaction modules for biodegradation of aromatic compounds, consisting of three main types of ring dihydroxylation modules, followed by meta- or ortho-cleavage modules, together with an optional preprocessing module for converting methyl group to carboxyl group on the aromatic ring.

## Catechol ortho-cleavage, catechol => 3-oxoadipate (module M00568, partly present)
1. Catechol => cis,cis-Muconate. Catechol + Oxygen <=> cis,cis-Muconate (R00817, EC 1.13.11.1). Catalysed by catechol 1,2-dioxygenase: IE4803_CH01949.
2. cis,cis-Muconate => (S)-5-Oxo-2,5-dihydrofuran-2-acetate. Reaction R06989. No gene is listed for this step.
3. (S)-5-Oxo-2,5-dihydrofuran-2-acetate => 2-Oxo-2,3-dihydrofuran-5-acetate. Reaction R06990. No gene is listed for this step.
4. 2-Oxo-2,3-dihydrofuran-5-acetate => 3-Oxoadipate. 2-Oxo-2,3-dihydrofuran-5-acetate + H2O <=> 3-Oxoadipate (R02991, EC 3.1.1.24). Catalysed by 3-oxoadipate enol-lactonase: pcaD (IE4803_PA00070).

## Further reactions
  Catechol => 2-Hydroxymuconate semialdehyde. Catechol + Oxygen <=> 2-Hydroxymuconate semialdehyde (R00816, EC 1.13.11.2). Catalysed by catechol 2,3-dioxygenase: IE4803_CH01262.
  4-Methylcatechol => 2-Hydroxy-5-methyl-cis,cis-muconic semialdehyde. 4-Methylcatechol + Oxygen <=> 2-Hydroxy-5-methyl-cis,cis-muconic semialdehyde (R05295, EC 1.13.11.2). Catalysed by catechol 2,3-dioxygenase: IE4803_CH01262.
  trans-Cinnamate => cis-3-(3-Carboxyethenyl)-3,5-cyclohexadiene-1,2-diol. trans-Cinnamate + Oxygen + NADH + H+ <=> cis-3-(3-Carboxyethenyl)-3,5-cyclohexadiene-1,2-diol + NAD+ (R06783, EC 1.14.12.19). Catalysed by 3-phenylpropionate/trans-cinnamate dioxygenase ferredoxin reductase component: IE4803_CH01388, IE4803_CH02758, IE4803_PA00403, IE4803_PC00149; 3-phenylpropionate/trans-cinnamate dioxygenase ferredoxin component: IE4803_CH02756, IE4803_PA00404.
  4-Methylbenzyl alcohol => p-Tolualdehyde. 4-Methylbenzyl alcohol + NAD+ <=> p-Tolualdehyde + NADH + H+ (R05282, EC 1.1.1.90). Catalysed by aryl-alcohol dehydrogenase: IE4803_PB00219, IE4803_PB00226.
  2-Methylbenzyl alcohol => 2-Methylbenzaldehyde. 2-Methylbenzyl alcohol + NAD+ <=> 2-Methylbenzaldehyde + NADH + H+ (R05348, EC 1.1.1.90). Catalysed by aryl-alcohol dehydrogenase: IE4803_PB00219, IE4803_PB00226.
  3-Methylbenzyl alcohol => 3-Methylbenzaldehyde. 3-Methylbenzyl alcohol + NAD+ <=> 3-Methylbenzaldehyde + NADH + H+ (R05347, EC 1.1.1.90). Catalysed by aryl-alcohol dehydrogenase: IE4803_PB00219, IE4803_PB00226.
  5-Carboxymethyl-2-hydroxymuconate <=> 5-Carboxy-2-oxohept-3-enedioate (R04379, EC 5.3.3.10). Catalysed by 5-carboxymethyl-2-hydroxymuconate isomerase: IE4803_CH01957.
  Benzyl alcohol => Benzaldehyde. Benzyl alcohol + NAD+ <=> Benzaldehyde + NADH + H+ (R01763, EC 1.1.1.90). Catalysed by aryl-alcohol dehydrogenase: IE4803_PB00219, IE4803_PB00226.
  2-Hydroxycyclohexane-1-carbonyl-CoA => 2-Oxocyclohexane-1-carbonyl-CoA. 2-Hydroxycyclohexane-1-carbonyl-CoA + NAD+ <=> 2-Oxocyclohexane-1-carbonyl-CoA + NADH + H+ (R05582, EC 1.1.1.-). Catalysed by 2-hydroxycyclohexanecarboxyl-CoA dehydrogenase: IE4803_PC00468.
  4-Methylcatechol => 3-Methyl-cis,cis-hexadienedioate. 4-Methylcatechol + Oxygen <=> 3-Methyl-cis,cis-hexadienedioate (R05299, EC 1.13.11.1). Catalysed by catechol 1,2-dioxygenase: IE4803_CH01949.
  3,4-Dihydroxybenzoate => 3-Carboxy-cis,cis-muconate. 3,4-Dihydroxybenzoate + Oxygen <=> 3-Carboxy-cis,cis-muconate (R01631, EC 1.13.11.3). Catalysed by protocatechuate 3,4-dioxygenase, alpha subunit: pcaG (IE4803_PA00067); protocatechuate 3,4-dioxygenase, beta subunit: pcaH (IE4803_PA00068).
  3-Carboxy-cis,cis-muconate => 2-Carboxy-2,5-dihydro-5-oxofuran-2-acetate. 2-Carboxy-2,5-dihydro-5-oxofuran-2-acetate <=> 3-Carboxy-cis,cis-muconate (R03307, EC 5.5.1.2). Catalysed by 3-carboxy-cis,cis-muconate cycloisomerase: pcaB (IE4803_PA00065).
  2-Carboxy-2,5-dihydro-5-oxofuran-2-acetate => 2-Oxo-2,3-dihydrofuran-5-acetate. 2-Carboxy-2,5-dihydro-5-oxofuran-2-acetate <=> 2-Oxo-2,3-dihydrofuran-5-acetate + CO2 (R03470, EC 4.1.1.44). Catalysed by 4-carboxymuconolactone decarboxylase: pcaC-1 (IE4803_PA00069), IE4803_PB00183, pcaC-2 (IE4803_PB00212), IE4803_PC00158, IE4803_PD00114.
  4-Hydroxybenzoate => 3,4-Dihydroxybenzoate. 4-Hydroxybenzoate + Oxygen + NADPH + H+ <=> 3,4-Dihydroxybenzoate + NADP+ + H2O (R01298, EC 1.14.13.2). Catalysed by p-hydroxybenzoate 3-monooxygenase: pobA (IE4803_CH03747).
  2,3-Dihydroxytoluene => 2-Hydroxy-6-keto-2,4-heptadienoate. 2,3-Dihydroxytoluene + Oxygen <=> 2-Hydroxy-6-keto-2,4-heptadienoate (R04089, EC 1.13.11.2). Catalysed by catechol 2,3-dioxygenase: IE4803_CH01262.
  epsilon-Caprolactone => 6-Hydroxyhexanoic acid. epsilon-Caprolactone + H2O <=> 6-Hydroxyhexanoic acid (R03751, EC 3.1.1.17). Catalysed by gluconolactonase: IE4803_CH04091, IE4803_PD00541, IE4803_PD00577.
  3-Vinylcatechol => 2-Hydroxy-6-oxoocta-2,4,7-trienoate. 3-Vinylcatechol + Oxygen <=> 2-Hydroxy-6-oxoocta-2,4,7-trienoate (R05404, EC 1.13.11.2). Catalysed by catechol 2,3-dioxygenase: IE4803_CH01262.
  2-Chloromaleylacetate => 2-Maleylacetate. 2-Chloromaleylacetate + NADH <=> 2-Maleylacetate + NAD+ + Cl- (R05355, EC 1.3.1.32). Catalysed by maleylacetate reductase: IE4803_PC00119.
  Phenylpropanoate => cis-3-(Carboxy-ethyl)-3,5-cyclo-hexadiene-1,2-diol. Phenylpropanoate + Oxygen + NADH + H+ <=> cis-3-(Carboxy-ethyl)-3,5-cyclo-hexadiene-1,2-diol + NAD+ (R06782, EC 1.14.12.19). Catalysed by 3-phenylpropionate/trans-cinnamate dioxygenase ferredoxin reductase component: IE4803_CH01388, IE4803_CH02758, IE4803_PA00403, IE4803_PC00149; 3-phenylpropionate/trans-cinnamate dioxygenase ferredoxin component: IE4803_CH02756, IE4803_PA00404.
  1-Hydroxymethylnaphthalene => 1-Naphthaldehyde. 1-Hydroxymethylnaphthalene + NAD+ <=> 1-Naphthaldehyde + NADH + H+ (R06917, EC 1.1.1.1). Catalysed by alcohol dehydrogenase: IE4803_CH01220; S-(hydroxymethyl)glutathione dehydrogenase / alcohol dehydrogenase: adhI-1 (IE4803_CH02281), adhI-2 (IE4803_PC00394); alcohol dehydrogenase, propanol-preferring: IE4803_CH01220, IE4803_PB00059.
  (2-Naphthyl)methanol => 2-Naphthaldehyde. (2-Naphthyl)methanol + NAD+ <=> 2-Naphthaldehyde + NADH + H+ (R06927, EC 1.1.1.1). Catalysed by alcohol dehydrogenase: IE4803_CH01220; S-(hydroxymethyl)glutathione dehydrogenase / alcohol dehydrogenase: adhI-1, adhI-2; alcohol dehydrogenase, propanol-preferring: IE4803_CH01220, IE4803_PB00059.
  2-Bromomaleylacetate => 2-Maleylacetate. 2-Bromomaleylacetate + NADH + H+ <=> 2-Maleylacetate + NAD+ + Bromide (R07781, EC 1.3.1.32). Catalysed by maleylacetate reductase: IE4803_PC00119.
